KBase model GCF_000248095.2: Purine metabolism
Organism: Limosilactobacillus mucosae LM1
57 reactions and 45 genes.
The model file names no subsystems; reactions are grouped by the subsystem or pathway that their identifiers have in BiGG, VMH, KEGG or MetaCyc, so a group may be only a fragment of its pathway.

reaction | equation | compartment | EC | gene rule | PMID
ATP:AMP phosphotransferase | ATP + AMP + H+ <=> 2 ADP | cytosol | 2.7.4.3 | LBLM1_RS01620 | -
1-(5-Phospho-D-ribosyl)-5-amino-4-imidazolecarboxylate carboxy-lyase | H+ + 5'-Phosphoribosyl-4-carboxy-5-aminoimidazole => CO2 + AIR | cytosol | 4.1.1.21 | (LBLM1_RS10260 and LBLM1_RS01695 and LBLM1_RS10265) or (LBLM1_RS10260 and LBLM1_RS01695) or LBLM1_RS10265 | -
2-(Formamido)-N1-(5-phosphoribosyl)acetamidine cyclo-ligase (ADP-forming) | ATP + 5'-Phosphoribosylformylglycinamidine <=> ADP + Phosphate + H+ + AIR | cytosol | 6.3.3.1 | LBLM1_RS10225 | -
2'-Deoxyguanosine 5'-triphosphate:oxydized-thioredoxin 2'-oxidoreductase | GTP + trdrd => H2O + dGTP + trdox | cytosol | 1.17.4.2 | LBLM1_RS02265 | -
dGTP triphosphohydrolase | H2O + dGTP <=> Deoxyguanosine + Triphosphate | cytosol | 3.1.5.1 | LBLM1_RS09960 | -
ATP:deoxyguanosine 5'-phosphotransferase | ATP + Deoxyguanosine <=> ADP + H+ + dGMP | cytosol | 2.7.1.113 | LBLM1_RS02480 and LBLM1_RS11205 and LBLM1_RS01375 | -
2'-Deoxyguanosine 5'-monophosphate phosphohydrolase | H2O + dGMP => Phosphate + Deoxyguanosine | cytosol | 3.1.3.5 | LBLM1_RS04800 | -
Deoxyguanosine:orthophosphate ribosyltransferase | Phosphate + Deoxyguanosine <=> Guanine + deoxyribose-1-phosphate | cytosol | 2.4.2.1, 2.4.2.4 | LBLM1_RS02690 | -
guanosine:phosphate alpha-D-ribosyltransferase | Phosphate + Guanosine <=> Guanine + Ribose 1-phosphate | cytosol | 2.4.2.1, 2.4.2.15 | LBLM1_RS02690 | -
GMP:diphosphate 5-phospho-alpha-D-ribosyltransferase | PRPP + Guanine => PPi + H+ + GMP | cytosol | 2.4.2.22, 2.4.2.7, 2.4.2.8 | LBLM1_RS09850 | -
inosine-5'-phosphate:NADP+ oxidoreductase (aminating) | NADPH + 2 H+ + GMP => NADP + NH3 + IMP | cytosol | 1.6.6.8, 1.7.1.7 | LBLM1_RS10635 | -
IMP:L-aspartate ligase (GDP-forming) | GTP + L-Aspartate + IMP => Phosphate + GDP + 2 H+ + Adenylosuccinate | cytosol | 6.3.4.4 | LBLM1_RS10630 | -
N6-(1,2-dicarboxyethyl)AMP AMP-lyase (fumarate-forming) | Adenylosuccinate <=> AMP + Fumarate | cytosol | 4.3.2.2 | LBLM1_RS10255 | -
1-(5'-Phosphoribosyl)-5-amino-4-(N-succinocarboxamide)-imidazole AMP-lyase | SAICAR <=> H+ + Fumarate + AICAR | cytosol | 4.3.2.2 | LBLM1_RS10255 | -
10-Formyltetrahydrofolate:5'-phosphoribosyl-5-amino-4-imidazolecarboxamide formyltransferase | 10-Formyltetrahydrofolate + AICAR <=> Tetrahydrofolate + FAICAR | cytosol | 2.1.2.3 | LBLM1_RS10215 | -
10-Formyltetrahydrofolate:5'-phosphoribosylglycinamide formyltransferase | 10-Formyltetrahydrofolate + GAR <=> H+ + Tetrahydrofolate + N-Formyl-GAR | cytosol | 2.1.2.2 | LBLM1_RS10220 | -
5'-Phosphoribosylformylglycinamide:L-glutamine amido-ligase (ADP-forming) | H2O + ATP + L-Glutamine + N-Formyl-GAR => ADP + Phosphate + L-Glutamate + H+ + 5'-Phosphoribosylformylglycinamidine | cytosol | 6.3.5.3 | LBLM1_RS10245 and LBLM1_RS10235 and LBLM1_RS10240 | -
IMP 1,2-hydrolase (decyclizing) | H2O + IMP <=> FAICAR | cytosol | 2.1.2.3, 3.5.4.10 | LBLM1_RS10215 | -
Inosine 5'-monophosphate phosphohydrolase | H2O + IMP => Phosphate + Inosine | cytosol | 3.1.3.5, 3.1.3.99 | LBLM1_RS04800 | -
inosine:phosphate alpha-D-ribosyltransferase | Phosphate + Inosine <=> HYXN + Ribose 1-phosphate | cytosol | 2.4.2.1, 2.4.2.15 | LBLM1_RS02690 | -
IMP:diphosphate phospho-D-ribosyltransferase | PRPP + HYXN => PPi + H+ + IMP | cytosol | 2.4.2.8 | LBLM1_RS09850 | -
IMP:NAD+ oxidoreductase | H2O + NAD + IMP <=> NADH + H+ + XMP | cytosol | 1.1.1.205 | LBLM1_RS10440 and LBLM1_RS08250 | -
Xanthosine 5'-phosphate phosphohydrolase | H2O + XMP => Phosphate + Xanthosine | cytosol | 3.1.3.5 | LBLM1_RS04800 | -
Xanthosine ribohydrolase | H2O + Xanthosine <=> D-Ribose + XAN | cytosol | 3.2.2.1, 3.2.2.8 | LBLM1_RS00490 and LBLM1_RS10475 and LBLM1_RS05040 | -
Adenosine ribohydrolase | H2O + Adenosine <=> D-Ribose + Adenine | cytosol | 3.2.2.1, 3.2.2.7, 3.2.2.8 | LBLM1_RS05040 and LBLM1_RS10475 and LBLM1_RS00490 | -
Inosine ribohydrolase | H2O + Inosine <=> D-Ribose + HYXN | cytosol | 3.2.2.1, 3.2.2.2, 3.2.2.8 | LBLM1_RS00490 and LBLM1_RS10475 and LBLM1_RS05040 | -
Guanosine ribohydrolase | H2O + Guanosine <=> D-Ribose + Guanine | cytosol | 3.2.2.1, 3.2.2.8 | LBLM1_RS00490 and LBLM1_RS10475 and LBLM1_RS05040 | -
Deoxyinosine:orthophosphate ribosyltransferase | Phosphate + Deoxyinosine <=> HYXN + deoxyribose-1-phosphate | cytosol | 2.4.2.1, 2.4.2.4 | LBLM1_RS02690 | -
Deoxyadenosine:orthophosphate ribosyltransferase | Phosphate + Deoxyadenosine <=> Adenine + deoxyribose-1-phosphate | cytosol | 2.4.2.1 | LBLM1_RS02690 | -
Adenine aminohydrolase | H2O + H+ + Adenine => NH3 + HYXN | cytosol | 3.5.4.2 | LBLM1_RS07680 | -
AMP:diphosphate phospho-D-ribosyltransferase | PRPP + Adenine => PPi + AMP + H+ | cytosol | 2.4.2.7, 2.4.2.8 | LBLM1_RS07065 and LBLM1_RS07635 | -
Adenosine:phosphate alpha-D-ribosyltransferase | Phosphate + Adenosine <=> Adenine + Ribose 1-phosphate | cytosol | 2.4.2.1 | LBLM1_RS02690 | -
Xanthosine:orthophosphate ribosyltransferase | Phosphate + Xanthosine <=> XAN + Ribose 1-phosphate | cytosol | 2.4.2.-, 2.4.2.1 | LBLM1_RS02690 | -
XMP:pyrophosphate phosphoribosyltransferase | PRPP + XAN => PPi + H+ + XMP | cytosol | 2.4.2.22, 2.4.2.8 | LBLM1_RS09850 or LBLM1_RS01690 | -
Xanthosine-5'-phosphate:L-glutamine amido-ligase (AMP-forming) | H2O + ATP + L-Glutamine + XMP => PPi + AMP + L-Glutamate + 3 H+ + GMP | cytosol | 6.3.5.2 | - | -
Guanosine 5'-monophosphate phosphohydrolase | H2O + GMP => Phosphate + Guanosine | cytosol | 3.1.3.5 | LBLM1_RS04800 | -
ATP:GMP phosphotransferase | ATP + H+ + GMP <=> ADP + GDP | cytosol | 2.7.4.8 | LBLM1_RS00770 and LBLM1_RS03590 | -
ATP:(d)GMP phosphotransferase | ATP + H+ + dGMP <=> ADP + dGDP | cytosol | 2.7.4.12, 2.7.4.8 | LBLM1_RS00770 and LBLM1_RS03590 | -
ATP:dGDP phosphotransferase | ATP + dGDP <=> ADP + dGTP | cytosol | 2.7.4.6 | LBLM1_RS06110 | -
rxn04457 | 5-Hydroxy-2-oxo-4-ureido-2,5-dihydro-1H-imidazole-5-carboxylate => CO2 + (R)-Allantoin | cytosol | - | - | -
5-phosphoribosylamine:diphosphate phospho-alpha-D-ribosyltransferase (glutamate-amidating) | H2O + L-Glutamine + PRPP => PPi + L-Glutamate + H+ + 5-Phosphoribosylamine | cytosol | 2.4.2.14 | LBLM1_RS10230 | -
5-Phospho-D-ribosylamine:glycine ligase (ADP-forming) | ATP + Glycine + 5-Phosphoribosylamine => ADP + Phosphate + H+ + GAR | cytosol | 6.3.4.13 | LBLM1_RS10210 | -
ATP:GDP phosphotransferase | ATP + GDP <=> ADP + GTP | cytosol | 2.7.4.6 | LBLM1_RS06110 | -
Adenosine 5'-monophosphate phosphohydrolase | H2O + AMP => Phosphate + Adenosine | cytosol | 3.1.3.5 | LBLM1_RS04800 | -
1-(5-Phosphoribosyl)-5-amino-4-carboxyimidazole:L-aspartate ligase (ADP-forming) | ATP + L-Aspartate + 5'-Phosphoribosyl-4-carboxy-5-aminoimidazole => ADP + Phosphate + H+ + SAICAR | cytosol | 6.3.2.6 | LBLM1_RS10250 | -
ATP:IDP phosphotransferase | ATP + IDP <=> ADP + ITP | cytosol | 2.7.4.6 | LBLM1_RS06110 | -
ADPribose ribophosphohydrolase | H2O + ADPribose => AMP + 2 H+ + ribose-5-phosphate | cytosol | 3.6.1.-, 3.6.1.13, 3.6.1.21 | LBLM1_RS04430 and LBLM1_RS07855 | -
2'-Deoxyadenosine 5'-diphosphate:oxidized-thioredoxin 2'-oxidoreductase | ADP + trdrd => H2O + dADP + trdox | cytosol | 1.17.4.1 | LBLM1_RS00330 and LBLM1_RS09505 and LBLM1_RS09510 | -
ATP:dAMP phosphotransferase | ATP + H+ + dAMP <=> ADP + dADP | cytosol | 2.7.4.11, 2.7.4.3 | LBLM1_RS01620 | -
ATP:dADP phosphotransferase | ATP + dADP <=> ADP + dATP | cytosol | 2.7.4.6 | LBLM1_RS06110 | -
ATP:sulfate adenylyltransferase | ATP + Sulfate <=> PPi + APS | cytosol | 2.7.7.4 | LBLM1_RS11535 | -
ATP:GTP 3'-diphosphotransferase | ATP + GTP <=> AMP + 2 H+ + Guanosine 5'-triphosphate,3'-diphosphate | cytosol | 2.7.6.5 | LBLM1_RS06945 or LBLM1_RS07985 | -
2'-Deoxyguanosine 5'-diphosphate:oxidized-thioredoxin 2'-oxidoreductase | GDP + trdrd => H2O + dGDP + trdox | cytosol | 1.17.4.1 | LBLM1_RS00330 and LBLM1_RS09510 and LBLM1_RS09505 | -
ATP:carbamate phosphotransferase | ATP + CO2 + NH3 <=> ADP + 2 H+ + Carbamoylphosphate | cytosol | 2.7.2.2 | LBLM1_RS10640 | -
2'-Deoxyadenosine 5'-triphosphate:oxydized-thioredoxin 2'-oxidoreductase | ATP + trdrd => H2O + dATP + trdox | cytosol | 1.17.4.2 | LBLM1_RS02265 | -
ATP:deoxyadenosine 5'-phosphotransferase | ATP + Deoxyadenosine <=> ADP + H+ + dAMP | cytosol | 2.7.1.76 | LBLM1_RS02480 and LBLM1_RS11205 and LBLM1_RS01375 | -
2'-Deoxyadenosine 5'-monophosphate phosphohydrolase | H2O + dAMP => Phosphate + Deoxyadenosine | cytosol | 3.1.3.5 | LBLM1_RS04800 | -

Genes: LBLM1_RS09850, LBLM1_RS02690, LBLM1_RS10255, LBLM1_RS10635, LBLM1_RS01620, LBLM1_RS07680, LBLM1_RS04800, LBLM1_RS10260, LBLM1_RS01695, LBLM1_RS10265, LBLM1_RS02265, LBLM1_RS02480, LBLM1_RS11205, LBLM1_RS01375, LBLM1_RS05040, LBLM1_RS10475, LBLM1_RS00490, LBLM1_RS07065, LBLM1_RS07635, LBLM1_RS10230, LBLM1_RS06110, LBLM1_RS10630, LBLM1_RS09960, LBLM1_RS00770, LBLM1_RS03590, LBLM1_RS10250, LBLM1_RS01690, LBLM1_RS10215, LBLM1_RS04430, LBLM1_RS07855, LBLM1_RS10210, LBLM1_RS00330, LBLM1_RS09505, LBLM1_RS09510, LBLM1_RS11535, LBLM1_RS06945, LBLM1_RS07985, LBLM1_RS10225, LBLM1_RS10440, LBLM1_RS08250, LBLM1_RS10245, LBLM1_RS10235, LBLM1_RS10240, LBLM1_RS10640, LBLM1_RS10220